A KEGG organism pathway
Organism: Enterobacter hormaechei NCTC 9394 (Prokaryotes > Bacteria > Enterobacteria > Enterobacter)
The steps and any description are KEGG's general ones. This genome's genes are matched to them by orthology.

Reaction sequence 1:
Step 1: Chorismate => Anthranilate. Chorismate + Ammonia <=> Anthranilate + Pyruvate + H2O (R00985, EC 4.1.3.27). Catalysed by anthranilate synthase component I: ENC_08250; anthranilate synthase/phosphoribosyltransferase: ENC_08240. Alternatively: Chorismate + L-Glutamine <=> Anthranilate + Pyruvate + L-Glutamate (R00986, EC 4.1.3.27). Catalysed by anthranilate synthase component I: ENC_08250; anthranilate synthase/phosphoribosyltransferase: ENC_08240.
Step 2: Anthranilate <=> N-(5-Phospho-D-ribosyl)anthranilate. N-(5-Phospho-D-ribosyl)anthranilate + Diphosphate <=> Anthranilate + 5-Phospho-alpha-D-ribose 1-diphosphate (R01073, EC 2.4.2.18). Catalysed by anthranilate synthase/phosphoribosyltransferase: ENC_08240.
Step 3: N-(5-Phospho-D-ribosyl)anthranilate <=> 1-(2-Carboxyphenylamino)-1-deoxy-D-ribulose 5-phosphate (R03509, EC 5.3.1.24). Catalysed by indole-3-glycerol phosphate synthase / phosphoribosylanthranilate isomerase: ENC_08230.
Step 4: 1-(2-Carboxyphenylamino)-1-deoxy-D-ribulose 5-phosphate <=> Indoleglycerol phosphate. 1-(2-Carboxyphenylamino)-1-deoxy-D-ribulose 5-phosphate <=> Indoleglycerol phosphate + CO2 + H2O (R03508, EC 4.1.1.48). Catalysed by indole-3-glycerol phosphate synthase / phosphoribosylanthranilate isomerase: ENC_08230.
Step 5: Indoleglycerol phosphate <=> L-Tryptophan. L-Serine + Indoleglycerol phosphate <=> L-Tryptophan + D-Glyceraldehyde 3-phosphate + H2O (R02722, EC 4.2.1.20). Catalysed by tryptophan synthase alpha chain: ENC_08200; tryptophan synthase beta chain: ENC_08210.

Reaction sequence 2 (genes listed for only part of it):
Step 1: Phosphoenolpyruvate + D-Erythrose 4-phosphate => 2-Dehydro-3-deoxy-D-arabino-heptonate 7-phosphate. Phosphoenolpyruvate + D-Erythrose 4-phosphate + H2O <=> 2-Dehydro-3-deoxy-D-arabino-heptonate 7-phosphate + Orthophosphate (R01826, EC 2.5.1.54). Catalysed by 3-deoxy-7-phosphoheptulonate synthase: ENC_13980, ENC_19880, ENC_27980.
Step 2: 2-Dehydro-3-deoxy-D-arabino-heptonate 7-phosphate => 3-Dehydroquinate. Reaction R03083. No gene is listed for this step.
Step 3: 3-Dehydroquinate <=> 3-Dehydroshikimate. 3-Dehydroquinate <=> 3-Dehydroshikimate + H2O (R03084, EC 4.2.1.10). Catalysed by 3-dehydroquinate dehydratase II: ENC_35020.
Step 4: 3-Dehydroshikimate <=> Shikimate. Shikimate + NADP+ <=> 3-Dehydroshikimate + NADPH + H+ (R02413, EC 1.1.1.25). Catalysed by shikimate dehydrogenase: ENC_24960.
Step 5: Shikimate => Shikimate 3-phosphate. ATP + Shikimate <=> ADP + Shikimate 3-phosphate (R02412, EC 2.7.1.71). Catalysed by shikimate kinase: ENC_25870.
Step 6: Shikimate 3-phosphate <=> 5-O-(1-Carboxyvinyl)-3-phosphoshikimate. Phosphoenolpyruvate + Shikimate 3-phosphate <=> Orthophosphate + 5-O-(1-Carboxyvinyl)-3-phosphoshikimate (R03460, EC 2.5.1.19). Catalysed by 3-phosphoshikimate 1-carboxyvinyltransferase: ENC_17740.
Step 7: 5-O-(1-Carboxyvinyl)-3-phosphoshikimate => Chorismate. 5-O-(1-Carboxyvinyl)-3-phosphoshikimate <=> Chorismate + Orthophosphate (R01714, EC 4.2.3.5). Catalysed by chorismate synthase: ENC_38780.

Reaction sequence 3:
Step 1: Chorismate <=> Prephenate (R01715, EC 5.4.99.5). Catalysed by chorismate mutase / prephenate dehydratase: ENC_27950; chorismate mutase / prephenate dehydrogenase: ENC_27970.
Step 2: Prephenate => Phenylpyruvate. Prephenate <=> Phenylpyruvate + H2O + CO2 (R01373, EC 4.2.1.51). Catalysed by chorismate mutase / prephenate dehydratase: ENC_27950.
Step 3: Phenylpyruvate <=> L-Phenylalanine. L-Phenylalanine + 2-Oxoglutarate <=> Phenylpyruvate + L-Glutamate (R00694, EC 2.6.1.1, 2.6.1.9). Catalysed by aspartate aminotransferase: ENC_17540; histidinol-phosphate aminotransferase: ENC_41480.

Reaction sequence 4:
Step 1: Chorismate <=> Prephenate. Reaction R01715 (ENC_27950, ENC_27970), as in step 1 of reaction sequence 3.
Step 2: Prephenate <=> 3-(4-Hydroxyphenyl)pyruvate. Prephenate + NAD+ <=> 3-(4-Hydroxyphenyl)pyruvate + CO2 + NADH + H+ (R01728, EC 1.3.1.12). Catalysed by chorismate mutase / prephenate dehydrogenase: ENC_27970.
Step 3: 3-(4-Hydroxyphenyl)pyruvate <=> L-Tyrosine. L-Tyrosine + 2-Oxoglutarate <=> 3-(4-Hydroxyphenyl)pyruvate + L-Glutamate (R00734, EC 2.6.1.1, 2.6.1.9). Catalysed by aspartate aminotransferase: ENC_17540; histidinol-phosphate aminotransferase: ENC_41480.

Further reactions:
- L-Arogenate => L-Phenylalanine. L-Arogenate <=> L-Phenylalanine + H2O + CO2 (R00691, EC 4.2.1.51). Catalysed by chorismate mutase / prephenate dehydratase: ENC_27950.
- Shikimate <=> 3-Dehydroshikimate. Shikimate + PQQ <=> 3-Dehydroshikimate + PQQH2 (R02415, EC 1.1.5.8). Catalysed by quinate dehydrogenase (quinone): ENC_12540.
- Indoleglycerol phosphate <=> Indole. Indoleglycerol phosphate <=> Indole + D-Glyceraldehyde 3-phosphate (R02340, EC 4.2.1.20). Catalysed by tryptophan synthase alpha chain: ENC_08200; tryptophan synthase beta chain: ENC_08210.
- Indole => L-Tryptophan. L-Serine + Indole <=> L-Tryptophan + H2O (R00674, EC 4.2.1.20). Catalysed by tryptophan synthase alpha chain: ENC_08200; tryptophan synthase beta chain: ENC_08210.
- Quinate <=> 3-Dehydroquinate. Quinate + PQQ <=> PQQH2 + 3-Dehydroquinate (R01873, EC 1.1.5.8). Catalysed by quinate dehydrogenase (quinone): ENC_12540.

The pathway described above: Phenylalanine, tyrosine and tryptophan biosynthesis - Enterobacter hormaechei NCTC 9394
KEGG pathway eclo00400
Class: Metabolism > Amino acid metabolism

Modules complete in this genome:
- Tryptophan biosynthesis, chorismate => tryptophan (M00023)
